Lactobacillus plantarum strain Nizo2801 (Tjmoutinho/Lactobacillus): Pyrimidine metabolism
Organism: Lactiplantibacillus plantarum
43 reactions and 45 genes.
The model file names no subsystems; reactions are grouped by the subsystem or pathway that their identifiers have in BiGG, VMH, KEGG or MetaCyc, so a group may be only a fragment of its pathway.

reaction | equation | compartment | EC | gene rule | PMID
ATP:CMP phosphotransferase | ATP + CMP + H+ ⇌ ADP + CDP | cytosol | 2.7.4.14, 2.7.4.25 | 1590_._215_._peg_._49 | -
2'-Deoxycytidine diphosphate:oxidized-thioredoxin 2'-oxidoreductase | CDP + trdrd → H2O + dCDP + trdox | cytosol | 1.17.4.1 | (1590_._215_._peg_._2277 or 1590_._215_._peg_._2997) and (1590_._215_._peg_._2278 or 1590_._215_._peg_._2847) and (1590_._215_._peg_._2279 or 1590_._215_._peg_._2280 or 1590_._215_._peg_._2846) | -
ATP:dCDP phosphotransferase | ATP + dCDP ⇌ ADP + dCTP | cytosol | 2.7.4.6 | 1590_._215_._peg_._723 | -
ATP:dCMP phosphotransferase | ATP + H+ + dCMP ⇌ ADP + dCDP | cytosol | 2.7.4.14, 2.7.4.25 | 1590_._215_._peg_._49 | -
NADPH:oxidized-thioredoxin oxidoreductase | NADPH + H+ + trdox ⇌ NADP + trdrd | cytosol | 1.6.4.5, 1.8.1.9 | 1590_._215_._peg_._2162 or 1590_._215_._peg_._2222 or 1590_._215_._peg_._2574 | -
2'-Deoxyuridine 5'-triphosphate:oxydized-thioredoxin 2'-oxidoreductase | CTP + trdrd → H2O + dCTP + trdox | cytosol | 1.17.4.2 | 1590_._215_._peg_._953 | -
2'-Deoxyuridine 5'-triphosphate:oxydized-thioredoxin 2'-oxidoreductase | UTP + trdrd → H2O + dUTP + trdox | cytosol | 1.17.4.2 | 1590_._215_._peg_._953 | -
ATP:dUDP phosphotransferase | ATP + dUDP ⇌ ADP + dUTP | cytosol | 2.7.4.6 | 1590_._215_._peg_._723 | -
dUTP nucleotidohydrolase | H2O + dUTP → PPi + 2 H+ + dUMP | cytosol | 3.6.1.19, 3.6.1.23 | 1590_._215_._peg_._2761 or 1590_._215_._peg_._3149 | -
ATP:deoxyuridine 5'-phosphotransferase | ATP + Deoxyuridine ⇌ ADP + H+ + dUMP | cytosol | 2.7.1.21 | 1590_._215_._peg_._2059 | -
ATP:dUMP phosphotransferase | ATP + H+ + dUMP ⇌ ADP + dUDP | cytosol | 2.7.4.4, 2.7.4.9 | 1590_._215_._peg_._287 | -
5,10-Methylenetetrahydrofolate:dUMP C-methyltransferase | 5-10-Methylenetetrahydrofolate + dUMP → dTMP + Dihydrofolate | cytosol | 2.1.1.45 | 1590_._215_._peg_._60 | -
ATP:thymidine 5'-phosphotransferase | ATP + Thymidine ⇌ ADP + H+ + dTMP | cytosol | 2.7.1.21 | 1590_._215_._peg_._2059 | -
ATP:dTMP phosphotransferase | ATP + H+ + dTMP ⇌ ADP + dTDP | cytosol | 2.7.4.12, 2.7.4.13, 2.7.4.9 | 1590_._215_._peg_._2856 | -
ATP:dTDP phosphotransferase | ATP + dTDP ⇌ ADP + TTP | cytosol | 2.7.4.6 | 1590_._215_._peg_._723 | -
2'-Deoxyuridine 5'-diphosphate:oxidized-thioredoxin 2'-oxidoreductase | UDP + trdrd → H2O + dUDP + trdox | cytosol | 1.17.4.1 | (1590_._215_._peg_._2277 or 1590_._215_._peg_._2997) and (1590_._215_._peg_._2278 or 1590_._215_._peg_._2847) and (1590_._215_._peg_._2279 or 1590_._215_._peg_._2280 or 1590_._215_._peg_._2846) | -
ATP:CDP phosphotransferase | ATP + CDP ⇌ ADP + CTP | cytosol | 2.7.4.6 | 1590_._215_._peg_._723 | -
UTP:ammonia ligase(ADP-forming) | ATP + NH3 + UTP ⇌ ADP + Phosphate + CTP + 2 H+ | cytosol | 6.3.4.2 | 1590_._215_._peg_._667 or 1590_._215_._peg_._2587 | -
dCMP aminohydrolase | H2O + H+ + dCMP → NH3 + dUMP | cytosol | 3.5.4.12 | 1590_._215_._peg_._1128 | -
Orotidine-5'-phosphate:diphosphate phospho-alpha-D-ribosyl-transferase | PRPP + Orotate → PPi + H+ + Orotidylic acid | cytosol | 2.4.2.10 | 1590_._215_._peg_._2978 or 1590_._215_._peg_._2956 | -
orotidine-5'-phosphate carboxy-lyase (UMP-forming) | H+ + Orotidylic acid → CO2 + UMP | cytosol | 4.1.1.23 | 1590_._215_._peg_._2977 | -
GTP:uridine 5'-phosphotransferase | GTP + Uridine ⇌ GDP + H+ + UMP | cytosol | 2.7.1.48 | 1590_._215_._peg_._336 | -
ATP:UMP phosphotransferase | ATP + H+ + UMP ⇌ ADP + UDP | cytosol | 2.7.4.14, 2.7.4.22, 2.7.4.4 | 1590_._215_._peg_._2467 or 1590_._215_._peg_._287 | -
ATP:uridine 5'-phosphotransferase | ATP + Uridine ⇌ ADP + H+ + UMP | cytosol | 2.7.1.48 | 1590_._215_._peg_._336 | -
ITP:uridine 5'-phosphotransferase | ITP + Uridine ⇌ H+ + IDP + UMP | cytosol | 2.7.1.48 | 1590_._215_._peg_._336 | -
ITP:cytidine 5'-phosphotransferase | ITP + Cytidine ⇌ CMP + H+ + IDP | cytosol | 2.7.1.48 | 1590_._215_._peg_._49 | -
(S)-Dihydroorotate amidohydrolase | H2O + S-Dihydroorotate ⇌ H+ + N-Carbamoyl-L-aspartate | cytosol | 3.5.2.3 | 1590_._215_._peg_._2973 | -
GTP:cytidine 5'-phosphotransferase | GTP + Cytidine ⇌ GDP + CMP + H+ | cytosol | 2.7.1.-, 2.7.1.48 | 1590_._215_._peg_._336 | -
2',3'-Cyclic CMP 3'-nucleotidohydrolase | H2O + 2',3'-Cyclic CMP → H+ + 3'-CMP | cytosol | 3.1.4.16 | 1590_._215_._peg_._2265 | -
5,6-Dihydrouracil:NAD+ oxidoreductase | NAD + Hydrouracil ⇌ NADH + H+ + Uracil | cytosol | 1.3.1.1 | 1590_._215_._peg_._3066 | -
uracil hydro-lyase (adding D-ribose 5-phosphate;pseudouridine-5'-phosphate-forming) | Uracil + ribose-5-phosphate → H2O + Pseudouridine 5'-phosphate | cytosol | 3.2.-.-, 4.2.1.70 | 1590_._215_._peg_._136 and 1590_._215_._peg_._1723 and 1590_._215_._peg_._44 | -
UMP:diphosphate phospho-alpha-D-ribosyltransferase | Uracil + PRPP → PPi + H+ + UMP | cytosol | 2.4.2.9 | (1590_._215_._peg_._135 or 1590_._215_._peg_._2971) and 1590_._215_._peg_._2054 | -
Uridine:phosphate alpha-D-ribosyltransferase | Phosphate + Uridine ⇌ Uracil + Ribose 1-phosphate | cytosol | 2.4.2.2, 2.4.2.3 | 1590_._215_._peg_._1401 | -
2',3'-Cyclic UMP 3'-nucleotidohydrolase | H2O + 2',3'-Cyclic UMP → H+ + 3'-UMP | cytosol | 3.1.4.16 | 1590_._215_._peg_._2265 | -
hydrogen-carbonate:L-glutamine amido-ligase (ADP-forming, carbamate-phosphorylating) | H2O + 2 ATP + L-Glutamine + H2CO3 → 2 ADP + Phosphate + L-Glutamate + 2 H+ + Carbamoylphosphate | cytosol | 6.3.5.5 | (1590_._215_._peg_._133 or 1590_._215_._peg_._2975 or 1590_._215_._peg_._694) and (1590_._215_._peg_._134 or 1590_._215_._peg_._2974 or 1590_._215_._peg_._695) | -
Carbamoyl-phosphate:L-aspartate carbamoyltransferase | L-Aspartate + Carbamoylphosphate → Phosphate + H+ + N-Carbamoyl-L-aspartate | cytosol | 2.1.3.2 | 1590_._215_._peg_._2972 | -
ATP:cytidine 5'-phosphotransferase | ATP + Cytidine ⇌ ADP + CMP + H+ | cytosol | 2.7.1.-, 2.7.1.213, 2.7.1.48 | 1590_._215_._peg_._336 | -
Deoxycytidine aminohydrolase | H2O + H+ + Deoxycytidine → NH3 + Deoxyuridine | cytosol | 3.5.4.14, 3.5.4.5 | 1590_._215_._peg_._299 | -
Cytidine aminohydrolase | H2O + H+ + Cytidine → NH3 + Uridine | cytosol | 3.5.4.5 | 1590_._215_._peg_._299 | -
5,6-Dihydrothymine:NAD+ oxidoreductase | NAD + Dihydrothymine ⇌ NADH + H+ + Thymine | cytosol | 1.3.1.1 | 1590_._215_._peg_._3066 | -
ATP:UDP phosphotransferase | ATP + UDP ⇌ ADP + UTP | cytosol | 2.7.4.6 | 1590_._215_._peg_._723 | -
UTP:L-glutamine amido-ligase (ADP-forming) | H2O + ATP + L-Glutamine + UTP → ADP + Phosphate + L-Glutamate + CTP + 2 H+ | cytosol | 6.3.4.2 | 1590_._215_._peg_._667 or 1590_._215_._peg_._2587 | -
UTP:cytidine 5'-phosphotransferase | UTP + Cytidine ⇌ UDP + CMP + H+ | cytosol | 2.7.1.48 | 1590_._215_._peg_._336 | -

Genes: 1590_._215_._peg_._49, 1590_._215_._peg_._723, 1590_._215_._peg_._953, 1590_._215_._peg_._2977, 1590_._215_._peg_._1128, 1590_._215_._peg_._2978, 1590_._215_._peg_._2956, 1590_._215_._peg_._2973, 1590_._215_._peg_._336, 1590_._215_._peg_._2265, 1590_._215_._peg_._2059, 1590_._215_._peg_._3066, 1590_._215_._peg_._136, 1590_._215_._peg_._1723, 1590_._215_._peg_._44, 1590_._215_._peg_._135, 1590_._215_._peg_._2971, 1590_._215_._peg_._2054, 1590_._215_._peg_._667, 1590_._215_._peg_._2587, 1590_._215_._peg_._2972, 1590_._215_._peg_._133, 1590_._215_._peg_._2975, 1590_._215_._peg_._694, 1590_._215_._peg_._134, 1590_._215_._peg_._2974, 1590_._215_._peg_._695, 1590_._215_._peg_._1401, 1590_._215_._peg_._287, 1590_._215_._peg_._299, 1590_._215_._peg_._2277, 1590_._215_._peg_._2997, 1590_._215_._peg_._2278, 1590_._215_._peg_._2847, 1590_._215_._peg_._2279, 1590_._215_._peg_._2280, 1590_._215_._peg_._2846, 1590_._215_._peg_._2467, 1590_._215_._peg_._2761, 1590_._215_._peg_._3149, 1590_._215_._peg_._2856, 1590_._215_._peg_._2162, 1590_._215_._peg_._2222, 1590_._215_._peg_._2574, 1590_._215_._peg_._60